Pathway: Biosynthesis of amino acids - Borrelia anserina
KEGG pathway bane01230
Organism: Borrelia anserina (Prokaryotes > Bacteria > Spirochaetota > Borrelia)
Projected from a reference pathway through KEGG orthologs, so not all of it need apply to this organism.
Class: Pathway map

This map presents a modular architecture of the biosynthesis pathways of twenty amino acids, which may be viewed as consisting of the core part and its extensions. The core part is the KEGG module for conversion of three-carbon compounds from glyceraldehyde-3P to pyruvate, together with the pathways around serine and glycine. This KEGG module is the most conserved one in the KEGG MODULE database and is found in almost all the completely sequenced genomes. The extensions are the pathways containing the reaction modules RM001, RM033, RM032, and RM002 for biosynthesis of branched-chain amino acids (left) and basic amino acids (bottom), and the pathways for biosynthesis of histidine and aromatic amino acids (top right). It is interesting to note that the so-called essential amino acids that cannot be synthesized in human and other organisms generally appear in these extensions. Furthermore, the bottom extension of basic amino acids appears to be most divergent containing multiple pathways for lysine biosynthesis and multiple gene sets for arginine biosynthesis.

Glycolysis, core module involving three-carbon compounds (module M00002, complete in this genome)
(1) Glycerone phosphate <=> D-Glyceraldehyde 3-phosphate. D-Glyceraldehyde 3-phosphate <=> Glycerone phosphate (R01015, EC 5.3.1.1). Catalysed by triosephosphate isomerase (TIM): tpiA (N187_00260).
(2) D-Glyceraldehyde 3-phosphate <=> 3-Phospho-D-glyceroyl phosphate. D-Glyceraldehyde 3-phosphate + Orthophosphate + NAD+ <=> 3-Phospho-D-glyceroyl phosphate + NADH + H+ (R01061, EC 1.2.1.12). Catalysed by glyceraldehyde 3-phosphate dehydrogenase (phosphorylating): N187_00270.
(3) 3-Phospho-D-glyceroyl phosphate <=> 3-Phospho-D-glycerate. ATP + 3-Phospho-D-glycerate <=> ADP + 3-Phospho-D-glyceroyl phosphate (R01512, EC 2.7.2.3). Catalysed by phosphoglycerate kinase: pgk (N187_00265).
(4) 3-Phospho-D-glycerate <=> 2-Phospho-D-glycerate. 2-Phospho-D-glycerate <=> 3-Phospho-D-glycerate (R01518, EC 5.4.2.11). Catalysed by 2,3-bisphosphoglycerate-dependent phosphoglycerate mutase: gpmA (N187_03245).
(5) 2-Phospho-D-glycerate <=> Phosphoenolpyruvate. 2-Phospho-D-glycerate <=> Phosphoenolpyruvate + H2O (R00658, EC 4.2.1.11). Catalysed by enolase 1/2/3: eno (N187_01615).
(6) Phosphoenolpyruvate => Pyruvate. ATP + Pyruvate <=> ADP + Phosphoenolpyruvate (R00200, EC 2.7.1.40). Catalysed by pyruvate kinase: N187_01670.

Cysteine biosynthesis, methionine => cysteine (module M00609, partly present)
(1) L-Methionine => S-Adenosyl-L-methionine. Orthophosphate + Diphosphate + S-Adenosyl-L-methionine <=> ATP + L-Methionine + H2O (R00177, EC 2.5.1.6). Catalysed by S-adenosylmethionine synthetase: N187_01795.
(2) S-Adenosyl-L-methionine => S-Adenosyl-L-homocysteine. Reaction R10404. No gene is listed for this step.
(3) S-Adenosyl-L-homocysteine => S-Ribosyl-L-homocysteine. S-Adenosyl-L-homocysteine + H2O <=> S-Ribosyl-L-homocysteine + Adenine (R00194, EC 3.2.2.9). Catalysed by adenosylhomocysteine nucleosidase: N187_01790, N187_B03.
(4) S-Ribosyl-L-homocysteine => L-Homocysteine. S-Ribosyl-L-homocysteine <=> (S)-4,5-Dihydroxypentane-2,3-dione + L-Homocysteine (R01291, EC 4.4.1.21). Catalysed by S-ribosylhomocysteine lyase: N187_01800.
(5) L-Homocysteine => L-Cystathionine. Reaction R10305. No gene is listed for this step.
(6) L-Cystathionine => L-Cysteine. Reaction R01001. No gene is listed for this step.

Formaldehyde assimilation, ribulose monophosphate pathway (module M00345, partly present)
(1) D-Ribulose 5-phosphate + Formaldehyde <=> D-arabino-Hex-3-ulose 6-phosphate. Reaction R05338. No gene is listed for this step.
(2) D-arabino-Hex-3-ulose 6-phosphate <=> D-Fructose 6-phosphate. Reaction R05339. No gene is listed for this step.
(3) D-Fructose 6-phosphate <=> D-Fructose 1,6-bisphosphate. ATP + D-Fructose 6-phosphate <=> ADP + D-Fructose 1,6-bisphosphate (R00756, EC 2.7.1.11). Catalysed by 6-phosphofructokinase 1: N187_03595.
(4) D-Fructose 1,6-bisphosphate <=> D-Glyceraldehyde 3-phosphate. D-Fructose 1,6-bisphosphate <=> Glycerone phosphate + D-Glyceraldehyde 3-phosphate (R01068, EC 4.1.2.13). Catalysed by fructose-bisphosphate aldolase, class II: N187_02155.

Further reactions
- N-Succinyl-LL-2,6-diaminoheptanedioate => LL-2,6-Diaminoheptanedioate. N-Succinyl-LL-2,6-diaminoheptanedioate + H2O <=> Succinate + LL-2,6-Diaminoheptanedioate (R02734, EC 3.5.1.18). Catalysed by succinyl-diaminopimelate desuccinylase: N187_02805.
- Carbamoyl phosphate + L-Ornithine => L-Citrulline. Carbamoyl phosphate + L-Ornithine <=> Orthophosphate + L-Citrulline (R01398, EC 2.1.3.3). Catalysed by ornithine carbamoyltransferase: N187_04205.
- D-Ribulose 5-phosphate <=> D-Ribose 5-phosphate. D-Ribose 5-phosphate <=> D-Ribulose 5-phosphate (R01056, EC 5.3.1.6). Catalysed by ribose 5-phosphate isomerase A: N187_03240.
- D-Ribose 5-phosphate => 5-Phospho-alpha-D-ribose 1-diphosphate. ATP + D-Ribose 5-phosphate <=> AMP + 5-Phospho-alpha-D-ribose 1-diphosphate (R01049, EC 2.7.6.1). Catalysed by ribose-phosphate pyrophosphokinase: N187_02675.
- Glycine <=> L-Serine. 5,10-Methylenetetrahydrofolate + Glycine + H2O <=> Tetrahydrofolate + L-Serine (R00945, EC 2.1.2.1). Catalysed by glycine hydroxymethyltransferase: glyA (N187_02945).

Modules complete in this genome
- Glycolysis, core module involving three-carbon compounds (M00002)
- PRPP biosynthesis, ribose-5P => PRPP (M00005)
